cyanate degradation in an organism or community that the file does not name
Subsystem of PlantCoreMetabolism v1.3.0 (ljs1002/Cannell-et-al-Marchantia-carbon-conversion-efficiency), a genome-scale metabolic model of an organism or community that the file does not name. It holds 3 reactions.

- H2O + CARBON-DIOXIDE ⇌ H+ + H2CO3 in the cytoplasm. RXN0-5224:NIL (EC 4.2.1.1), no gene assigned.
- CARBON-DIOXIDE + H2O ⇌ H+ + H2CO3 in the plastid. RXN0-5224:NIL (EC 4.2.1.1), no gene assigned.
- H2O + CARBON-DIOXIDE ⇌ H+ + H2CO3 in the mitochondrion. RXN0-5224:NIL (EC 4.2.1.1), no gene assigned.